SRR9206339.asm1 (Gibbons-Lab/2021_microbiome_course_data): Central Metabolism
Organism: an organism or community that the file does not name
8 reactions and 12 genes.
The model file names no subsystems; reactions are grouped by the subsystem or pathway that their identifiers have in BiGG, VMH, KEGG or MetaCyc, so a group may be only a fragment of its pathway.

reaction | equation | compartment | EC | gene rule | PMID
1,3-propanediol dehydrogenase | 3-Hydroxypropanal + H+ + NADH ⇌ 1,3-Propanediol + NAD+ | cytosol | 1.1.1.202 | k141_43_27 | -
Glycerol-3-phosphate dehydrogenase (FAD) | FAD + Glycerol 3-phosphate ⇌ Dihydroxyacetone phosphate + FADH2 | cytosol | 1.1.5.3, 1.1.99.5 | k141_75_10 | -
Isobutyryl-CoA mutase | Butanoyl-CoA ⇌ Isobutyryl-CoA | cytosol | 5.4.99.13 | k141_29_17 | -
Inositol 2-dehydrogenase | Myo-Inositol + NAD+ → 2-Inosose + H+ + NADH | cytosol | 1.1.1.18 | k141_2_46 or k141_44_229 or k141_44_231 | -
3-oxoacid CoA-transferase (Succinyl-CoA: acetoacetate) | Acetoacetate + Succinyl-CoA ⇌ Acetoacetyl-CoA + Succinate | cytosol | 2.8.3.5 | k141_48_4 or k141_68_32 | -
Fumarate reductase / succinate dehydrogenase (irreversible) (periplasmic, membrane potential dissipating) | 2 H+ [periplasm] + Menaquinone 8 [cytosol] + Succinate [cytosol] → Fumarate [cytosol] + 2 H+ [cytosol] + Menaquinol 8 [cytosol] | several | - | k141_2_71 and k141_2_72 and k141_2_73 | -
Pyruvate,phosphate dikinase. | ATP + Phosphate + Pyruvate → AMP + H+ + Phosphoenolpyruvate + Diphosphate | cytosol | 2.7.9.1 | k141_11_2 | -
Vinylacetyl-CoA Delta-isomerase | Vinylacetyl-CoA ⇌ Crotonoyl-CoA | cytosol | 5.3.3.3 | - | -

Genes: k141_43_27, k141_2_71, k141_2_72, k141_2_73, k141_75_10, k141_29_17, k141_2_46, k141_44_229, k141_44_231, k141_48_4, k141_68_32, k141_11_2